One subsystem of iM1515_updated (IdunBurgos/SteadierCom-Case-Studies), a genome-scale metabolic model of an organism or community that the file does not name: 118 reactions and 86 genes.
The model file names no subsystems; reactions are grouped by the subsystem or pathway that their identifiers have in BiGG, VMH, KEGG or MetaCyc, so a group may be only a fragment of its pathway.

1. Hydrogen sulfide oxidation
   Hydrogen sulfide + 2 O2 => 2 H+ + Sulfate  (cytosol)

2. Sulfate transport via ABC system (periplasm), EC 3.6.3.25
   ATP [cytosol] + H2O [cytosol] + Sulfate [periplasm] => ADP [cytosol] + H+ [cytosol] + Phosphate [cytosol] + Sulfate [cytosol]
   Genes: (cysW and cysU and cysA and cysP) or (cysA and cysW and cysU and sbp)

3. Thiosulfate transport via ABC system (periplasm), EC 3.6.3.25
   ATP [cytosol] + H2O [cytosol] + Thiosulfate [periplasm] => ADP [cytosol] + H+ [cytosol] + Phosphate [cytosol] + Thiosulfate [cytosol]
   Genes: (cysW and cysA and cysU and sbp) or (cysA and cysP and cysU and cysW)

4. O2 transport via diffusion (periplasm)
   O2 [periplasm] <=> O2 [cytosol]
   Genes: none (spontaneous)

5. FMNH2-dependent monooxygenase, EC 1.14.14.5
   Reduced FMN + Isethionic acid + O2 => FMN + Glycolaldehyde + H2O + H+ + Sulfite  (cytosol)
   Genes: ssuD

6. Ferroxamine transport via ABC system (periplasm)
   ATP [cytosol] + Generic ferrioxamine-Fe-III [periplasm] + H2O [cytosol] => ADP [cytosol] + Generic ferrioxamine-Fe-III [cytosol] + H+ [cytosol] + Phosphate [cytosol]
   Genes: fhuD and fhuB and fhuC

7. Ferroxamine reductase
   Flavin adenine dinucleotide reduced + 2 Generic ferrioxamine-Fe-III => Flavin adenine dinucleotide oxidized + 2 Fe2+ + 2 Ferroxamine minus Fe(3) + 2 H+  (cytosol)
   Genes: fhuF

8. Iron (Fe+2) transport out via proton antiport (periplasm)
   Fe2+ [cytosol] + H+ [periplasm] => Fe2+ [periplasm] + H+ [cytosol]
   Genes: fieF

9. Iron (II) transport via ABC system (periplasm)
   ATP [cytosol] + Fe2+ [periplasm] + H2O [cytosol] => ADP [cytosol] + Fe2+ [cytosol] + H+ [cytosol] + Phosphate [cytosol]
   Genes: feoB

10. Ferroxidase, EC 1.16.3.1
   4 Fe2+ + 4 H+ + O2 => 4 Iron (Fe3+) + 2 H2O  (periplasm)
   Genes: cueO or bfr

11. Iron (III) transport via ABC system (periplasm to cytoplasm), EC 3.6.3.30
   ATP [cytosol] + Iron (Fe3+) [periplasm] + H2O [cytosol] => ADP [cytosol] + Iron (Fe3+) [cytosol] + H+ [cytosol] + Phosphate [cytosol]

12. Iron (II) transport in via proton symport (periplasm)
   Fe2+ [periplasm] + H+ [periplasm] => Fe2+ [cytosol] + H+ [cytosol]
   Genes: mntH

13. Iron (+2) transport in via permease (no H+)
   Fe2+ [periplasm] => Fe2+ [cytosol]
   Genes: zupT

14. Ferroxamine (minus Fe3) secretion (to periplasm)
   Ferroxamine minus Fe(3) [cytosol] + H+ [periplasm] => Ferroxamine minus Fe(3) [periplasm] + H+ [cytosol]

15. Ferroxamine (minus Fe3) secretion (to extracellular)
   Ferroxamine minus Fe(3) [periplasm] + H+ [periplasm] => Ferroxamine minus Fe(3) [extracellular space] + H+ [cytosol]

16. Ferroxamine Fe3-loading reaction (spontaneous)
   Iron (Fe3+) + Ferroxamine minus Fe(3) => Generic ferrioxamine-Fe-III  (extracellular space)
   Genes: none (spontaneous)

17. Ferroxamine reductase
   2 Generic ferrioxamine-Fe-III + Reduced FMN => 2 Fe2+ + 2 Ferroxamine minus Fe(3) + FMN + 2 H+  (cytosol)
   Genes: fhuF

18. Ferroxamine reductase
   2 Generic ferrioxamine-Fe-III + Reduced riboflavin => 2 Fe2+ + 2 Ferroxamine minus Fe(3) + 2 H+ + Riboflavin  (cytosol)
   Genes: fhuF

19. Fe-enterobactin transport via ABC system (periplasm), EC 3.6.3.34
   ATP [cytosol] + Fe-enterobactin [periplasm] + H2O [cytosol] => ADP [cytosol] + Fe-enterobactin [cytosol] + H+ [cytosol] + Phosphate [cytosol]
   Genes: fepG and fepB and fepD and fepC

20. Fe-enterobactin reduction (Fe(III)-unloading)
   Flavin adenine dinucleotide reduced + 2 Fe-enterobactin => 2 Enterochelin + Flavin adenine dinucleotide oxidized + 2 Fe2+ + 2 H+  (cytosol)

21. Enterochelin Esterase, EC 3.1.1
   Enterochelin + 3 H2O => 3 2,3-dihydroxybenzoylserine + 3 H+  (cytosol)
   Genes: fes

22. Fe-enterobactin reduction (Fe(III)-unloading)
   2 Fe-enterobactin + Reduced riboflavin => 2 Enterochelin + 2 Fe2+ + 2 H+ + Riboflavin  (cytosol)

23. Fe-enterobactin reduction (Fe(III)-unloading)
   2 Fe-enterobactin + Reduced FMN => 2 Enterochelin + 2 Fe2+ + FMN + 2 H+  (cytosol)

24. Enterochelin Esterase (Fe containing)
   Fe-enterobactin + H2O => 2-3-dihydroxybenzoylserine trimer-Fe-III  (cytosol)
   Genes: fes

25. Fe(III)-(2,3-dihydroxybenzoylserine)3 reductase via NADPH
   2 2-3-dihydroxybenzoylserine trimer-Fe-III + Nicotinamide adenine dinucleotide phosphate - reduced => 2 2-3-dihydroxybenzoylserine trimer + 2 Fe2+ + 3 H+ + Nicotinamide adenine dinucleotide phosphate  (cytosol)
   Genes: yqjH

26. Fe-enterobactin reduction via nadph
   2 Fe-enterobactin + Nicotinamide adenine dinucleotide phosphate - reduced => 2 Enterochelin + 2 Fe2+ + H+ + Nicotinamide adenine dinucleotide phosphate  (cytosol)
   Genes: yqjH

27. Ferrichrome transport via ABC system (periplasm), EC 3.6.3.34
   ATP [cytosol] + Ferrichrome [periplasm] + H2O [cytosol] => ADP [cytosol] + Ferrichrome [cytosol] + H+ [cytosol] + Phosphate [cytosol]
   Genes: fhuB and fhuD and fhuC

28. Ferrichrome reductase
   Flavin adenine dinucleotide reduced + 2 Ferrichrome => Flavin adenine dinucleotide oxidized + 2 Fe2+ + 2 Ferrichrome minus Fe(III) + 2 H+  (cytosol)

29. Ferrichrome (minus Fe) secretion (to periplasm)
   Ferrichrome minus Fe(III) [cytosol] + H+ [periplasm] => Ferrichrome minus Fe(III) [periplasm] + H+ [cytosol]

30. Ferrichrome (minus Fe) secretion (to extracellular)
   Ferrichrome minus Fe(III) [periplasm] + H+ [periplasm] => Ferrichrome minus Fe(III) [extracellular space] + H+ [cytosol]

31. Ferrichrome Fe(III)-loading reaction (spontaneous)
   Iron (Fe3+) + Ferrichrome minus Fe(III) => Ferrichrome  (extracellular space)
   Genes: none (spontaneous)

32. Ferrichrome reductase
   2 Ferrichrome + Reduced FMN => 2 Fe2+ + 2 Ferrichrome minus Fe(III) + FMN + 2 H+  (cytosol)

33. Ferrichrome reductase
   2 Ferrichrome + Reduced riboflavin => 2 Fe2+ + 2 Ferrichrome minus Fe(III) + 2 H+ + Riboflavin  (cytosol)

34. Iron transport from ferric-dicitrate via ABC system (periplasm)
   ATP [cytosol] + Fe(III)dicitrate [periplasm] + H2O [cytosol] => ADP [cytosol] + 2 Citrate [cytosol] + Iron (Fe3+) [cytosol] + H+ [cytosol] + Phosphate [cytosol]
   Genes: fecE and fecD and fecC and fecB

35. FMNH2-dependent monooxygenase (ethanesulfonate)
   Ethanesulfonate + Reduced FMN + O2 => Acetaldehyde + FMN + H2O + H+ + Sulfite  (cytosol)
   Genes: ssuD

36. FMNH2-dependent monooxygenase (butanesulfonate), EC 1.14.14.5
   Butanesulfonate + Reduced FMN + O2 => Butanal + FMN + H2O + H+ + Sulfite  (cytosol)
   Genes: ssuD

37. Enterochelin transport (secretion periplasm)
   Enterochelin [periplasm] + H+ [periplasm] => Enterochelin [extracellular space] + H+ [cytosol]
   Genes: tolC

38. Enterobactin Fe(III) binding (spontaneous)
   Enterochelin + Iron (Fe3+) => Fe-enterobactin  (extracellular space)
   Genes: none (spontaneous)

39. FMNH2-dependent monooxygenase (sulfoacetate)
   Reduced FMN + O2 + Sulfoacetate => FMN + Glyoxylate + H2O + H+ + Sulfite  (cytosol)
   Genes: ssuD

40. Cyanide sulfurtransferase (periplasmic), EC 2.8.1.1
   Hydrogen cyanide + Thiosulfate => H+ + Sulfite + Thiocyanate  (periplasm)
   Genes: pspE

41. Copper (Cu +1) ABC transporter (periplasm), EC 3.6.3.54
   ATP [cytosol] + Cu+ [cytosol] + H2O [cytosol] => ADP [cytosol] + Cu+ [periplasm] + H+ [cytosol] + Phosphate [cytosol]
   Genes: copA

42. Cuprous Oxidase (Cu+1), EC 1.16.3
   4 Cu+ + 4 H+ + O2 => 4 Copper + 2 H2O  (periplasm)
   Genes: cueO

43. Copper transport in via permease (no H+)
   Copper [periplasm] => Copper [cytosol]
   Genes: zupT

44. Copper (Cu+2) ABC transporter (periplasm), EC 3.6.3.4
   ATP [cytosol] + Copper [cytosol] + H2O [cytosol] => ADP [cytosol] + Copper [periplasm] + H+ [cytosol] + Phosphate [cytosol]
   Genes: zntA

45. Mercury (Hg+2) ABC transporter (periplasm)
   ATP [cytosol] + H2O [cytosol] + Mercury charged 2 [cytosol] => ADP [cytosol] + H+ [cytosol] + Mercury charged 2 [periplasm] + Phosphate [cytosol]
   Genes: zntA

46. NO transport (diffusion)
   Nitric oxide [periplasm] <=> Nitric oxide [cytosol]
   Genes: none (spontaneous)

47. Nitrious oxide transport (diffusion)
   Nitrous oxide [periplasm] <=> Nitrous oxide [cytosol]
   Genes: none (spontaneous)

48. Aerobactin reductase
   2 Aerobactin + Flavin adenine dinucleotide reduced => 2 Aerobactin minus Fe3 + Flavin adenine dinucleotide oxidized + 2 Fe2+ + 2 H+  (cytosol)

49. Aerobactin secretion (to periplasm)
   Aerobactin minus Fe3 [cytosol] + H+ [periplasm] => Aerobactin minus Fe3 [periplasm] + H+ [cytosol]

50. Aerobactin reductase
   2 Aerobactin + Reduced FMN => 2 Aerobactin minus Fe3 + 2 Fe2+ + FMN + 2 H+  (cytosol)

51. Aerobactin reductase
   2 Aerobactin + Reduced riboflavin => 2 Aerobactin minus Fe3 + 2 Fe2+ + 2 H+ + Riboflavin  (cytosol)

52. Aerobactin Fe-loading reaction (spontaneous)
   Aerobactin minus Fe3 + Iron (Fe3+) => Aerobactin  (extracellular space)
   Genes: none (spontaneous)

53. FMNH2-dependent monooxygenase (methanesulfonate), EC 1.14.14.34, 1.14.14.5
   Reduced FMN + Methanesulfonate + O2 => Formaldehyde + FMN + H2O + H+ + Sulfite  (cytosol)
   Genes: ssuD

54. Silver transport out via proton antiport
   Silver [cytosol] + H+ [extracellular space] => Silver [extracellular space] + H+ [cytosol]
   Genes: cusC and cusB and cusF and cusA

55. Coprogen(Fe(III)) reductase
   2 Coprogen + Flavin adenine dinucleotide reduced => 2 Coprogen unloaded (no Fe(III)) + Flavin adenine dinucleotide oxidized + 2 Fe2+ + 2 H+  (cytosol)

56. Coprogen unloaded secretion
   Coprogen unloaded (no Fe(III)) [cytosol] + H+ [periplasm] => Coprogen unloaded (no Fe(III)) [periplasm] + H+ [cytosol]

57. Coprogen unloaded secretion (extracellular)
   Coprogen unloaded (no Fe(III)) [periplasm] + H+ [periplasm] => Coprogen unloaded (no Fe(III)) [extracellular space] + H+ [cytosol]

58. Coprogen Fe-loading reaction (spontaneaous)
   Coprogen unloaded (no Fe(III)) + Iron (Fe3+) => Coprogen  (extracellular space)
   Genes: none (spontaneous)

59. Coprogen(Fe(III)) reductase
   2 Coprogen + Reduced FMN => 2 Coprogen unloaded (no Fe(III)) + 2 Fe2+ + FMN + 2 H+  (cytosol)

60. Coprogen(Fe(III)) reductase
   2 Coprogen + Reduced riboflavin => 2 Coprogen unloaded (no Fe(III)) + 2 Fe2+ + 2 H+ + Riboflavin  (cytosol)

61. Sodium proton antiporter (H:NA is 1.5) (periplasm)
   3 H+ [periplasm] + 2 Sodium [cytosol] => 3 H+ [cytosol] + 2 Sodium [periplasm]
   Genes: nhaB

62. Sodium proton antiporter (H:NA is 2) (periplasm)
   2 H+ [periplasm] + Sodium [cytosol] => 2 H+ [cytosol] + Sodium [periplasm]
   Genes: nhaA

63. Ammonia reversible transport (periplasm)
   Ammonium [periplasm] <=> Ammonium [cytosol]
   Genes: amtB (can also be spontaneous)

64. Phosphate transport via ABC system (uptake, periplasm), EC 3.6.3.27
   ATP [cytosol] + H2O [cytosol] + Phosphate [periplasm] => ADP [cytosol] + H+ [cytosol] + 2 Phosphate [cytosol]
   Genes: pstB and pstC and pstS and pstA

65. Tungstate transport via ABC system (periplasm), EC 3.6.3.55
   ATP [cytosol] + H2O [cytosol] + Tungstate [periplasm] => ADP [cytosol] + H+ [cytosol] + Phosphate [cytosol] + Tungstate [cytosol]
   Genes: modB and modC and modA

66. Molybdate transport via ABC system (periplasm), EC 3.6.3.29
   ATP [cytosol] + H2O [cytosol] + Molybdate [periplasm] => ADP [cytosol] + H+ [cytosol] + Molybdate [cytosol] + Phosphate [cytosol]
   Genes: (modB and modC and modA) or (cysA and cysW and cysU and sbp) or (cysP and cysA and cysW and cysU)

67. Magnesium (Mg+2) ABC transporter (ubtake, periplasm), EC 3.6.3.2
   ATP [cytosol] + H2O [cytosol] + Magnesium [periplasm] => ADP [cytosol] + H+ [cytosol] + Magnesium [cytosol] + Phosphate [cytosol]
   Genes: mgtA

68. Magnesium (Mg+2) transport in/out via proton antiport (periplasm)
   2 H+ [cytosol] + Magnesium [periplasm] <=> 2 H+ [periplasm] + Magnesium [cytosol]

69. SO2 transport via diffusion (periplasm)
   Sulfur dioxide [periplasm] <=> Sulfur dioxide [cytosol]
   Genes: none (spontaneous)

70. Mercury (Hg+2) transport out via proton antiport (periplasm)
   H+ [periplasm] + Mercury charged 2 [cytosol] => H+ [cytosol] + Mercury charged 2 [periplasm]
   Genes: fieF

71. Sodium transport out via proton antiport (cytoplasm to periplasm)
   H+ [periplasm] + Sodium [cytosol] => H+ [cytosol] + Sodium [periplasm]
   Genes: mdfA or chaA

72. Sulfate transport in via proton symport (periplasm to cytoplasm)
   H+ [periplasm] + Sulfate [periplasm] => H+ [cytosol] + Sulfate [cytosol]
   Genes: cysZ

73. Ferric-dicitrate transport via ABC system (periplasm)
   ATP [cytosol] + Fe(III)hydroxamate [periplasm] + H2O [cytosol] => ADP [cytosol] + Fe(III)hydroxamate [cytosol] + H+ [cytosol] + Phosphate [cytosol]
   Genes: fhuC and fhuD and fhuB

74. Fe(III)hydroxamate reductase
   2 Fe(III)hydroxamate + Reduced FMN => 2 Fe2+ + 2 Fe(III)hydoxamate, unloaded + FMN + 2 H+  (cytosol)

75. Fe(III)hydroxamate unloaded secretion
   Fe(III)hydoxamate, unloaded [cytosol] + H+ [periplasm] => Fe(III)hydoxamate, unloaded [periplasm] + H+ [cytosol]

76. Fe(III)hydroxamate unloaded secretion (extracellular)
   Fe(III)hydoxamate, unloaded [periplasm] + H+ [periplasm] => Fe(III)hydoxamate, unloaded [extracellular space] + H+ [cytosol]

77. Fe(III) hydroxamate Fe-loading reaction (spontaneaous)
   Iron (Fe3+) + Fe(III)hydoxamate, unloaded => Fe(III)hydroxamate  (extracellular space)
   Genes: none (spontaneous)

78. Fe(III)hydroxamate reductase
   2 Fe(III)hydroxamate + Reduced riboflavin => 2 Fe2+ + 2 Fe(III)hydoxamate, unloaded + 2 H+ + Riboflavin  (cytosol)

79. Fe(III)hydroxamate reductase
   Flavin adenine dinucleotide reduced + 2 Fe(III)hydroxamate => Flavin adenine dinucleotide oxidized + 2 Fe2+ + 2 Fe(III)hydoxamate, unloaded + 2 H+  (cytosol)

80. Calcium / sodium antiporter (1:1)
   Calcium [cytosol] + Sodium [periplasm] <=> Calcium [periplasm] + Sodium [cytosol]
   Genes: yrbG

81. Calcium (Ca+2) transport out via proton antiport (periplasm)
   Calcium [cytosol] + H+ [periplasm] => Calcium [periplasm] + H+ [cytosol]
   Genes: chaA

82. Magnesium (+2) transport in via diffusion
   Magnesium [periplasm] => Magnesium [cytosol]
   Genes: corA

83. Chloride transport out via proton antiport (2:1) (periplasm)
   2 Chloride [periplasm] + H+ [cytosol] => 2 Chloride [cytosol] + H+ [periplasm]
   Genes: clcA

84. 23dhbsz3 Fe III transport via ABC system periplasm
   ATP [cytosol] + 2-3-dihydroxybenzoylserine trimer-Fe-III [periplasm] + H2O [cytosol] => ADP [cytosol] + 2-3-dihydroxybenzoylserine trimer-Fe-III [cytosol] + H+ [cytosol] + Phosphate [cytosol]
   Genes: fepC and fepG and fepD and fepB

85. Dicitrate Fe(III) binding (spontaneous)
   2 Citrate + Iron (Fe3+) => Fe(III)dicitrate  (extracellular space)
   Genes: none (spontaneous)

86. Selenatenate transport via ABC system (periplasm)
   ATP [cytosol] + H2O [cytosol] + Selenate [periplasm] => ADP [cytosol] + H+ [cytosol] + Phosphate [cytosol] + Selenate [cytosol]
   Genes: (cysW and cysA and cysP and cysU) or (cysW and cysA and sbp and cysU)

87. Selenate reductase
   Menaquinol 8 + Selenate => H2O + Menaquinone 8 + Selenite  (cytosol)
   Genes: ynfG and ynfH and ynfF and ynfE

88. Selenate glutathione reductase
   4 Reduced glutathione + 2 H+ + Selenite => Selenodiglutathione + Oxidized glutathione + 3 H2O  (cytosol)

89. Selenate glutathione reductase II
   Selenodiglutathione + H+ + Nicotinamide adenine dinucleotide phosphate - reduced => Glutathiolselenolate + Reduced glutathione + Nicotinamide adenine dinucleotide phosphate  (cytosol)

90. Selenate glutathione reductase III
   Glutathiolselenolate + Nicotinamide adenine dinucleotide phosphate - reduced => Reduced glutathione + Nicotinamide adenine dinucleotide phosphate + Selenide  (cytosol)

91. Arsenate reductase, EC 1.20.4.1
   Arsenate + 2 Reduced glutathione => Arsenite + Oxidized glutathione + H2O  (cytosol)
   Genes: grxB and arsC

92. Phosphate reversible transport via symport (periplasm)
   H+ [periplasm] + Phosphate [periplasm] => H+ [cytosol] + Phosphate [cytosol]
   Genes: pitA or pitB

93. Chloride ion transport in via diffusion (periplasm)
   Chloride [periplasm] => Chloride [cytosol]
   Genes: clcB

94. Phosphate export via facillated diffusion (periplasm)
   Phosphate [cytosol] => Phosphate [periplasm]
   Genes: yjbB

95. Ferric-dicitrate reductase via nadph
   2 Fe(III)dicitrate + Nicotinamide adenine dinucleotide phosphate - reduced => 4 Citrate + 2 Fe2+ + H+ + Nicotinamide adenine dinucleotide phosphate  (cytosol)
   Genes: yqjH

96. Aminoalkylphosphonate N-acetyltransferase
   Acetyl-CoA + Aminomethylphosphonate => 2-N-acetamidomethylphosphonate + Coenzyme A  (cytosol)
   Genes: phnO

97. Selenite ABC transporter (periplasm)
   ATP [cytosol] + H2O [cytosol] + Selenite [periplasm] => ADP [cytosol] + H+ [cytosol] + Phosphate [cytosol] + Selenite [cytosol]
   Genes: (cysW and cysA and cysP and cysU) or (cysW and cysA and sbp and cysU)

98. Potassium transport in via proton symport (periplasm)
   H+ [periplasm] + Potassium [periplasm] => H+ [cytosol] + Potassium [cytosol]
   Genes: (trkH and sapD and trkA) or kch or (sapD and trkG and trkA) or kup

99. Potassium transport out via proton antiport (periplasm)
   H+ [periplasm] + Potassium [cytosol] => H+ [cytosol] + Potassium [periplasm]
   Genes: kefB or kefC or chaA or mdfA

100. Potassium ABC transporter (periplasm), EC 3.6.3.10, 3.6.3.12
   ATP [cytosol] + H2O [cytosol] + Potassium [periplasm] => ADP [cytosol] + H+ [cytosol] + Potassium [cytosol] + Phosphate [cytosol]
   Genes: (kdpA and kdpB and kdpC) or (kdpA and kdpC and kdpB and kdpF)

101. Cadmium (Cd+2) transport out via proton antiport (periplasm)
   Cadmium [cytosol] + H+ [periplasm] => Cadmium [periplasm] + H+ [cytosol]
   Genes: fieF or zitB

102. Cadmium (+2) transport in via permease (no H+)
   Cadmium [periplasm] => Cadmium [cytosol]
   Genes: zupT

103. Cadmium (Cd+2) ABC transporter (periplasm), EC 3.6.3.46, 3.6.3.3
   ATP [cytosol] + Cadmium [cytosol] + H2O [cytosol] => ADP [cytosol] + Cadmium [periplasm] + H+ [cytosol] + Phosphate [cytosol]
   Genes: zntA

104. Zinc (Zn+2) transport via ABC system (periplasm), EC 3.6.3.5
   ATP [cytosol] + H2O [cytosol] + Zinc [periplasm] => ADP [cytosol] + H+ [cytosol] + Phosphate [cytosol] + Zinc [cytosol]
   Genes: znuB and znuC and znuA

105. Zinc (Zn+2) ABC transporter, efflux (periplasm), EC 3.6.3.5
   ATP [cytosol] + H2O [cytosol] + Zinc [cytosol] => ADP [cytosol] + H+ [cytosol] + Phosphate [cytosol] + Zinc [periplasm]
   Genes: zntA

106. Zinc transport in via permease (no H+)
   Zinc [periplasm] => Zinc [cytosol]
   Genes: zupT

107. Zinc (Zn+2) transport out via proton antiport (periplasm)
   H+ [periplasm] + Zinc [cytosol] => H+ [cytosol] + Zinc [periplasm]
   Genes: fieF or zitB

108. Nitrite transport in via proton symport, reversible (periplasm)
   H+ [periplasm] + Nitrite [periplasm] <=> H+ [cytosol] + Nitrite [cytosol]
   Genes: narK or nirC

109. Nitrate transport in via nitrite antiport (periplasm)
   Nitrite [cytosol] + Nitrate [periplasm] => Nitrite [periplasm] + Nitrate [cytosol]
   Genes: narK or narU

110. Nickel transport via ABC system (uptake, periplasm), EC 3.6.3.24
   ATP [cytosol] + H2O [cytosol] + Nickel [periplasm] => ADP [cytosol] + H+ [cytosol] + Nickel [cytosol] + Phosphate [cytosol]
   Genes: (nikE and nikA and nikD and nikB and nikC) or mgtA

111. Nickle (Ni+2) ABC transporter (periplasm), EC 3.6.3.24
   ATP [cytosol] + H2O [cytosol] + Nickel [cytosol] => ADP [cytosol] + H+ [cytosol] + Nickel [periplasm] + Phosphate [cytosol]
   Genes: zntA

112. Nickel (+2) transport in via permease (no H+)
   Nickel [periplasm] => Nickel [cytosol]
   Genes: corA

113. Nickle (Ni+2) transport out via proton antiport (periplasm)
   H+ [periplasm] + Nickel [cytosol] => H+ [cytosol] + Nickel [periplasm]
   Genes: fieF or zitB

114. Cobalt (Co+2) ABC transporter (periplasm)
   ATP [cytosol] + Co2+ [cytosol] + H2O [cytosol] => ADP [cytosol] + Co2+ [periplasm] + H+ [cytosol] + Phosphate [cytosol]
   Genes: zntA

115. Cobalt transport in via permease (no H+)
   Co2+ [periplasm] => Co2+ [cytosol]
   Genes: zupT or corA

116. Cobalt (Co+2) transport out via proton antiport (periplasm)
   Co2+ [cytosol] + H+ [periplasm] => Co2+ [periplasm] + H+ [cytosol]
   Genes: zitB or fieF

117. Manganese transport in via permease (no H+)
   Manganese [periplasm] => Manganese [cytosol]
   Genes: zupT

118. Manganese (Mn+2) transport out via proton antiport (periplasm)
   H+ [periplasm] + Manganese [cytosol] => H+ [cytosol] + Manganese [periplasm]
   Genes: fieF or zitB

Genes: cysW, cysU, cysA, cysP, sbp, trkH, sapD, trkA, kch, trkG, kup, ssuD, fhuD, fhuB, fhuC, fepG, fepB, fepD, fepC, fecE, fecD, fecC, fecB, feoB, fes, tolC, pspE, copA, zntA, cueO, bfr, fhuF, cusC, cusB, cusF, cusA, fieF, zitB, znuB, znuC, znuA, mntH, kdpA, kdpB, kdpC, kdpF, nhaB, nhaA, amtB, narK, nirC, narU, pstB, pstC, pstS, pstA, modB, modC, modA, nikE, nikA, nikD, nikB, nikC, mgtA, grxB, arsC, kefB, kefC, chaA, mdfA, cysZ, zupT, corA, yrbG, clcA, ynfG, ynfH, ynfF, ynfE, yqjH, pitA, pitB, clcB, yjbB, phnO

Subsystem: Inorganic Ion Transport and Metabolism